A KEGG organism pathway
Organism: Pantoea eucrina (Prokaryotes > Bacteria > Enterobacteria > Pantoea) (part 2 of 2)
Genes are placed on KEGG's reference pathway by orthology. The organism may not use every step.

Reaction sequence 9
4) CTP <=> CDP. ATP + CDP <=> ADP + CTP (R00570, EC 2.7.4.6). Catalysed by nucleoside-diphosphate kinase: ndk.

Reaction sequence 10
1) L-Valine <=> 3-Methyl-2-oxobutanoic acid. L-Valine + 2-Oxoglutarate <=> 3-Methyl-2-oxobutanoic acid + L-Glutamate (R01214, EC 2.6.1.42). Catalysed by branched-chain amino acid aminotransferase: LAC65_15265.
2) 3-Methyl-2-oxobutanoic acid => 2-Dehydropantoate. 5,10-Methylenetetrahydrofolate + 3-Methyl-2-oxobutanoic acid + H2O <=> Tetrahydrofolate + 2-Dehydropantoate (R01226, EC 2.1.2.11). Catalysed by 3-methyl-2-oxobutanoate hydroxymethyltransferase: panB (LAC65_02765).
3) 2-Dehydropantoate => (R)-Pantoate. (R)-Pantoate + NADP+ <=> 2-Dehydropantoate + NADPH + H+ (R02472, EC 1.1.1.169). Catalysed by 2-dehydropantoate 2-reductase: panE (LAC65_03760), LAC65_16760.
4) New starting compound: L-Aspartate => beta-Alanine. L-Aspartate <=> beta-Alanine + CO2 (R00489, EC 4.1.1.11). Catalysed by aspartate 1-decarboxylase: panD (LAC65_02755).
5) (R)-Pantoate + beta-Alanine => Pantothenate. ATP + (R)-Pantoate + beta-Alanine <=> AMP + Diphosphate + Pantothenate (R02473, EC 6.3.2.1). Catalysed by pantoate--beta-alanine ligase: panC (LAC65_02760).

Reaction sequence 11
1) Pantothenate => D-4'-Phosphopantothenate. ATP + Pantothenate <=> ADP + D-4'-Phosphopantothenate (R03018, EC 2.7.1.33). Catalysed by type I pantothenate kinase: coaA (LAC65_00710).
2) D-4'-Phosphopantothenate => (R)-4'-Phosphopantothenoyl-L-cysteine. CTP + D-4'-Phosphopantothenate + L-Cysteine <=> CMP + Diphosphate + (R)-4'-Phosphopantothenoyl-L-cysteine (R04231, EC 6.3.2.5). Catalysed by phosphopantothenoylcysteine decarboxylase / phosphopantothenate---cysteine ligase: coaBC (LAC65_15680).
3) (R)-4'-Phosphopantothenoyl-L-cysteine => Pantetheine 4'-phosphate. (R)-4'-Phosphopantothenoyl-L-cysteine <=> Pantetheine 4'-phosphate + CO2 (R03269, EC 4.1.1.36). Catalysed by phosphopantothenoylcysteine decarboxylase / phosphopantothenate---cysteine ligase: coaBC.
4) Pantetheine 4'-phosphate => Dephospho-CoA. ATP + Pantetheine 4'-phosphate <=> Diphosphate + Dephospho-CoA (R03035, EC 2.7.7.3). Catalysed by pantetheine-phosphate adenylyltransferase: coaD (LAC65_15655).
5) Dephospho-CoA => CoA. ATP + Dephospho-CoA <=> ADP + CoA (R00130, EC 2.7.1.24). Catalysed by dephospho-CoA kinase: coaE (LAC65_02645).

Reaction sequence 12
1) Pimeloyl-[acyl-carrier protein] => 8-Amino-7-oxononanoate. Pimeloyl-[acyl-carrier protein] + L-Alanine <=> 8-Amino-7-oxononanoate + Acyl-carrier protein + CO2 (R10124, EC 2.3.1.47). Catalysed by 8-amino-7-oxononanoate synthase: bioF (LAC65_04820).
2) New starting compound: Pimeloyl-CoA => 8-Amino-7-oxononanoate. Pimeloyl-CoA + L-Alanine <=> 8-Amino-7-oxononanoate + CoA + CO2 (R03210, EC 2.3.1.47). Catalysed by 8-amino-7-oxononanoate synthase: bioF.
3) 8-Amino-7-oxononanoate => 7,8-Diaminononanoate. S-Adenosyl-L-methionine + 8-Amino-7-oxononanoate <=> S-Adenosyl-4-methylthio-2-oxobutanoate + 7,8-Diaminononanoate (R03231, EC 2.6.1.62). Catalysed by adenosylmethionine---8-amino-7-oxononanoate aminotransferase: bioA (LAC65_04810).
4) 7,8-Diaminononanoate => Dethiobiotin. ATP + 7,8-Diaminononanoate + CO2 <=> ADP + Orthophosphate + Dethiobiotin (R03182, EC 6.3.3.3). Catalysed by dethiobiotin synthetase: bioD (LAC65_04830), bioD (LAC65_07610).
5) Dethiobiotin => Biotin. Dethiobiotin + Sulfur donor + 2 S-Adenosyl-L-methionine + 2 e- + 2 H+ <=> Biotin + 2 L-Methionine + 2 5'-Deoxyadenosine (R01078, EC 2.8.1.6). Catalysed by biotin synthase: bioB (LAC65_04815).

Reaction sequence 13
1) GTP => (8S)-3',8-Cyclo-7,8-dihydroguanosine 5'-triphosphate. GTP + S-Adenosyl-L-methionine + Reduced acceptor <=> (8S)-3',8-Cyclo-7,8-dihydroguanosine 5'-triphosphate + 5'-Deoxyadenosine + L-Methionine + Acceptor (R09394, EC 4.1.99.22). Catalysed by GTP 3',8-cyclase: moaA (LAC65_04850).
2) (8S)-3',8-Cyclo-7,8-dihydroguanosine 5'-triphosphate => Precursor Z. (8S)-3',8-Cyclo-7,8-dihydroguanosine 5'-triphosphate + H2O <=> Precursor Z + Diphosphate (R11372, EC 4.6.1.17). Catalysed by cyclic pyranopterin monophosphate synthase: moaC (LAC65_04860).
3) Precursor Z => Molybdopterin. Precursor Z + 2 Thiocarboxy-[sulfur-carrier protein] <=> Molybdopterin + 2 Sulfur-carrier protein (R09395, EC 2.8.1.12). Catalysed by molybdopterin synthase catalytic subunit: moaE (LAC65_04870).
4) Molybdopterin => Adenylated molybdopterin. ATP + Molybdopterin <=> Diphosphate + Adenylated molybdopterin (R09726, EC 2.7.7.75). Catalysed by molybdopterin adenylyltransferase: moaB (LAC65_04855); molybdopterin adenylyltransferase: mog (LAC65_02335).
5) Adenylated molybdopterin => Molybdoenzyme molybdenum cofactor. Adenylated molybdopterin + Molybdate <=> Molybdoenzyme molybdenum cofactor + AMP + H2O (R09735, EC 2.10.1.1). Catalysed by molybdopterin molybdotransferase: moeA (LAC65_05155).

Reaction sequence 14
1) IMP => N6-(1,2-Dicarboxyethyl)-AMP. GTP + IMP + L-Aspartate <=> GDP + Orthophosphate + N6-(1,2-Dicarboxyethyl)-AMP (R01135, EC 6.3.4.4). Catalysed by adenylosuccinate synthase: LAC65_14120.
2) N6-(1,2-Dicarboxyethyl)-AMP => AMP. N6-(1,2-Dicarboxyethyl)-AMP <=> Fumarate + AMP (R01083, EC 4.3.2.2). Catalysed by adenylosuccinate lyase: purB (LAC65_06280).
3) AMP => ADP. ATP + AMP <=> 2 ADP (R00127, EC 2.7.4.3). Catalysed by adenylate kinase: adk (LAC65_04030).
4) ADP => ATP. ATP + NDP <=> ADP + Nucleoside triphosphate (R00331, EC 2.7.4.6). Catalysed by nucleoside-diphosphate kinase: ndk.

Reaction sequence 15
1) Octanoyl-[acp] => [Lipoyl-carrier protein E2]-N6-octanoyl-L-lysine. Octanoyl-[acp] + Lipoyl-carrier protein E2 <=> [Lipoyl-carrier protein E2]-N6-octanoyl-L-lysine + Acyl-carrier protein (R12427, EC 2.3.1.181). Catalysed by lipoyl(octanoyl) transferase: lipB (LAC65_04310).
2) [Lipoyl-carrier protein E2]-N6-octanoyl-L-lysine => Enzyme N6-(dihydrolipoyl)lysine. [Lipoyl-carrier protein E2]-N6-octanoyl-L-lysine + [Fe-S] cluster scaffold protein carrying a [4Fe-4S]2+ cluster + 2 S-Adenosyl-L-methionine + 2 Reduced [2Fe-2S] ferredoxin + 8 H+ <=> Enzyme N6-(dihydrolipoyl)lysine + [Fe-S] cluster scaffold protein + 2 Hydrogen sulfide + 4 Fe2+ + 2 L-Methionine + 2 5'-Deoxyadenosine + 2 Oxidized [2Fe-2S] ferredoxin (R12423, EC 2.8.1.8). Catalysed by lipoyl synthase: lipA (LAC65_04305).
3) From the substrate of step 1: Octanoyl-[acp] => [Glycine cleavage system H]-N6-octanoyl-L-lysine. Octanoyl-[acp] + Glycine cleavage system H <=> [Glycine cleavage system H]-N6-octanoyl-L-lysine + Acyl-carrier protein (R12428, EC 2.3.1.181). Catalysed by lipoyl(octanoyl) transferase: lipB.
4) [Glycine cleavage system H]-N6-octanoyl-L-lysine => Dihydrolipoylprotein. [Glycine cleavage system H]-N6-octanoyl-L-lysine + [Fe-S] cluster scaffold protein carrying a [4Fe-4S]2+ cluster + 2 S-Adenosyl-L-methionine + 2 Reduced [2Fe-2S] ferredoxin + 8 H+ <=> Dihydrolipoylprotein + [Fe-S] cluster scaffold protein + 2 Hydrogen sulfide + 4 Fe2+ + 2 L-Methionine + 2 5'-Deoxyadenosine + 2 Oxidized [2Fe-2S] ferredoxin (R12424, EC 2.8.1.8). Catalysed by lipoyl synthase: lipA.

Reaction sequence 16
1) L-Glutamate => gamma-L-Glutamyl-L-cysteine. ATP + L-Glutamate + L-Cysteine <=> ADP + Orthophosphate + gamma-L-Glutamyl-L-cysteine (R00894, EC 6.3.2.2). Catalysed by glutamate---cysteine ligase: gshA (LAC65_12410).
2) gamma-L-Glutamyl-L-cysteine => Glutathione. ATP + gamma-L-Glutamyl-L-cysteine + Glycine <=> ADP + Orthophosphate + Glutathione (R00497, EC 6.3.2.3). Catalysed by glutathione synthase: gshB (LAC65_13145).

Reaction sequence 17 (genes listed for only part of it)
1) Sulfur-carrier protein => Adenylyl-[sulfur-carrier protein]. Reaction R07459. No gene is listed for this step.
2) Adenylyl-[sulfur-carrier protein] => Thiocarboxy-[sulfur-carrier protein]. [Enzyme]-S-sulfanylcysteine + Adenylyl-[sulfur-carrier protein] + Reduced acceptor <=> AMP + Thiocarboxy-[sulfur-carrier protein] + [Enzyme]-cysteine + Acceptor (R07461, EC 2.8.1.4). Catalysed by tRNA uracil 4-sulfurtransferase: thiI (LAC65_03750).
3) New starting compound: Glycine => Iminoglycine. Glycine + Oxygen <=> Iminoglycine + Hydrogen peroxide (R07463, EC 1.4.3.19). Catalysed by glycine oxidase: LAC65_17510.
4) 1-Deoxy-D-xylulose 5-phosphate + Iminoglycine + Thiocarboxy-[sulfur-carrier protein] => 2-[(2R,5Z)-2-Carboxy-4-methylthiazol-5(2H)-ylidene]ethyl phosphate. 1-Deoxy-D-xylulose 5-phosphate + Iminoglycine + Thiocarboxy-[sulfur-carrier protein] <=> 2-[(2R,5Z)-2-Carboxy-4-methylthiazol-5(2H)-ylidene]ethyl phosphate + Sulfur-carrier protein + 2 H2O (R10247, EC 2.8.1.10). Catalysed by thiazole synthase: LAC65_17500.
5) 2-[(2R,5Z)-2-Carboxy-4-methylthiazol-5(2H)-ylidene]ethyl phosphate => 2-(2-Carboxy-4-methylthiazol-5-yl)ethyl phosphate. Reaction R09977. No gene is listed for this step.
6) New starting compound: Aminoimidazole ribotide => 4-Amino-2-methyl-5-(phosphooxymethyl)pyrimidine. Aminoimidazole ribotide + S-Adenosyl-L-methionine <=> 4-Amino-2-methyl-5-(phosphooxymethyl)pyrimidine + 5'-Deoxyadenosine + L-Methionine + Formate + CO (R03472, EC 4.1.99.17). Catalysed by phosphomethylpyrimidine synthase: thiC (LAC65_00795).
7) 4-Amino-2-methyl-5-(phosphooxymethyl)pyrimidine => 4-Amino-5-hydroxymethyl-2-methylpyrimidine diphosphate. ATP + 4-Amino-2-methyl-5-(phosphooxymethyl)pyrimidine <=> ADP + 4-Amino-5-hydroxymethyl-2-methylpyrimidine diphosphate (R04509, EC 2.7.4.7). Catalysed by hydroxymethylpyrimidine/phosphomethylpyrimidine kinase: thiD (LAC65_10090).
8) 4-Amino-5-hydroxymethyl-2-methylpyrimidine diphosphate + 2-(2-Carboxy-4-methylthiazol-5-yl)ethyl phosphate => Thiamin monophosphate. 4-Amino-5-hydroxymethyl-2-methylpyrimidine diphosphate + 2-(2-Carboxy-4-methylthiazol-5-yl)ethyl phosphate <=> Thiamin monophosphate + Diphosphate + CO2 (R10712, EC 2.5.1.3). Catalysed by thiamine-phosphate pyrophosphorylase: thiE (LAC65_00790).
9) Thiamin monophosphate => Thiamin diphosphate. ATP + Thiamin monophosphate <=> ADP + Thiamin diphosphate (R00617, EC 2.7.4.16). Catalysed by thiamine-monophosphate kinase: thiL (LAC65_03720).

Reaction sequence 18 (genes listed for only part of it)
1) Tetrahydrofolate => 5,10-Methylenetetrahydrofolate. 5,10-Methylenetetrahydrofolate + Glycine + H2O <=> Tetrahydrofolate + L-Serine (R00945, EC 2.1.2.1). Catalysed by glycine hydroxymethyltransferase: LAC65_09565, LAC65_11965.
2) 5,10-Methylenetetrahydrofolate <=> 5,10-Methenyltetrahydrofolate. 5,10-Methylenetetrahydrofolate + NADP+ <=> 5,10-Methenyltetrahydrofolate + NADPH (R01220, EC 1.5.1.5). Catalysed by methylenetetrahydrofolate dehydrogenase (NADP+) / methenyltetrahydrofolate cyclohydrolase: folD (LAC65_04150).
3) 5,10-Methenyltetrahydrofolate <=> 10-Formyltetrahydrofolate. 5,10-Methenyltetrahydrofolate + H2O <=> 10-Formyltetrahydrofolate + H+ (R01655, EC 3.5.4.9). Catalysed by methylenetetrahydrofolate dehydrogenase (NADP+) / methenyltetrahydrofolate cyclohydrolase: folD.
4) 10-Formyltetrahydrofolate => Tetrahydrofolate. Reaction R00943. No gene is listed for this step.

Further reactions
* Demethylmenaquinol => Menaquinol. Demethylmenaquinol + S-Adenosyl-L-methionine <=> Menaquinol + S-Adenosyl-L-homocysteine (R09736, EC 2.1.1.163). Catalysed by demethylmenaquinone methyltransferase / 2-methoxy-6-polyprenyl-1,4-benzoquinol methylase: ubiE.
* Cob(II)yrinate a,c diamide => Adenosyl cobyrinate a,c diamide. 2 ATP + 2 Cob(II)yrinate a,c diamide + [Reduced NADPH---hemoprotein reductase] <=> 2 Triphosphate + 2 Adenosyl cobyrinate a,c diamide + [Oxidized NADPH---hemoprotein reductase] (R12184, EC 2.5.1.17). Catalysed by cob(I)alamin adenosyltransferase: cobO (LAC65_08110).
* Coproporphyrin III => Fe-coproporphyrin III. Fe-coproporphyrin III + 2 H+ <=> Coproporphyrin III + Fe2+ (R11329, EC 4.99.1.9). Catalysed by protoporphyrin/coproporphyrin ferrochelatase: hemH.
* Nicotinate D-ribonucleotide => Deamino-NAD+. ATP + Nicotinate D-ribonucleotide <=> Diphosphate + Deamino-NAD+ (R03005, EC 2.7.7.18). Catalysed by nicotinate-nucleotide adenylyltransferase: nadD (LAC65_04350).
* Deamino-NAD+ => NAD+. ATP + Deamino-NAD+ + Ammonia <=> AMP + Diphosphate + NAD+ (R00189, EC 6.3.1.5). Catalysed by NAD+ synthase: nadE (LAC65_06655).
* D-Fructose 6-phosphate => D-Mannose 6-phosphate. D-Mannose 6-phosphate <=> D-Fructose 6-phosphate (R00772, EC 5.3.1.8). Catalysed by mannose-6-phosphate isomerase: manA (LAC65_07145).
* D-Glucose 1-phosphate => UDP-glucose. UTP + D-Glucose 1-phosphate <=> Diphosphate + UDP-glucose (R00289, EC 2.7.7.9). Catalysed by UTP--glucose-1-phosphate uridylyltransferase: galU (LAC65_08275), galF (LAC65_09940).
* UDP-glucose => UDP-glucuronate. UDP-glucose + H2O + 2 NAD+ <=> UDP-glucuronate + 2 NADH + 2 H+ (R00286, EC 1.1.1.22). Catalysed by UDPglucose 6-dehydrogenase: LAC65_08270.
* Thiamin monophosphate => Thiamine. Thiamin monophosphate + H2O <=> Thiamine + Orthophosphate (R02135, EC 3.1.3.1). Catalysed by alkaline phosphatase: phoA.
* 8-Amino-7-(carboxyamino)nonanoate => Dethiobiotin. 8-Amino-7-(carboxyamino)nonanoate + ATP <=> Dethiobiotin + ADP + Orthophosphate (R12934, EC 6.3.3.3). Catalysed by dethiobiotin synthetase: bioD.
* Chorismate => 4-Amino-4-deoxychorismate. Chorismate + L-Glutamine <=> 4-Amino-4-deoxychorismate + L-Glutamate (R01716, EC 2.6.1.85). Catalysed by para-aminobenzoate synthetase component II: pabA (LAC65_14765); para-aminobenzoate synthetase component I: pabB (LAC65_08495).
* 4-Amino-4-deoxychorismate => 4-Aminobenzoate. 4-Amino-4-deoxychorismate <=> 4-Aminobenzoate + Pyruvate (R05553, EC 4.1.3.38). Catalysed by 4-amino-4-deoxychorismate lyase: pabC (LAC65_06150).
* Phylloquinone => Phylloquinol. Phylloquinone + NADH + H+ <=> Phylloquinol + NAD+ (R03816, EC 1.6.5.2). Catalysed by NAD(P)H dehydrogenase (quinone): wrbA (LAC65_05755).
* Heme => Heme O. Heme + H2O + trans,trans-Farnesyl diphosphate <=> Heme O + Diphosphate (R07411, EC 2.5.1.141). Catalysed by heme o synthase: cyoE (LAC65_03775).
* GTP => 7,8-Dihydroneopterin 3'-triphosphate. GTP + H2O <=> 7,8-Dihydroneopterin 3'-triphosphate + Formate (R00424, EC 3.5.4.16). Catalysed by GTP cyclohydrolase IA: folE.
* 7,8-Dihydroneopterin 3'-triphosphate => 6-Pyruvoyltetrahydropterin. 7,8-Dihydroneopterin 3'-triphosphate <=> 6-Pyruvoyltetrahydropterin + Triphosphate (R04286, EC 4.2.3.12). Catalysed by 6-pyruvoyltetrahydropterin/6-carboxytetrahydropterin synthase: queD (LAC65_12590).
* 4-Methyl-5-(2-phosphooxyethyl)thiazole + 4-Amino-5-hydroxymethyl-2-methylpyrimidine diphosphate => Thiamin monophosphate. 4-Amino-5-hydroxymethyl-2-methylpyrimidine diphosphate + 4-Methyl-5-(2-phosphooxyethyl)thiazole <=> Diphosphate + Thiamin monophosphate (R03223, EC 2.5.1.3). Catalysed by thiamine-phosphate pyrophosphorylase: thiE.
* Menaquinone => Menaquinol. Menaquinone + H+ + NADH <=> Menaquinol + NAD+ (R02964, EC 1.6.5.2). Catalysed by NAD(P)H dehydrogenase (quinone): wrbA.
* NAD+ => NADP+. ATP + NAD+ <=> ADP + NADP+ (R00104, EC 2.7.1.23). Catalysed by NAD+ kinase: nadK (LAC65_12105).
* Dihydrofolate <=> Folate. Dihydrofolate + NAD+ <=> Folate + NADH + H+ (R02235, EC 1.5.1.3). Catalysed by dihydrofolate reductase: folA.
* Folate => Tetrahydrofolate. Tetrahydrofolate + 2 NAD+ <=> Folate + 2 NADH + 2 H+ (R00937, EC 1.5.1.3). Catalysed by dihydrofolate reductase: folA.
* Tetrahydrofolate <=> THF-L-glutamate. ATP + Tetrahydrofolate + L-Glutamate <=> ADP + Orthophosphate + THF-L-glutamate (R00942, EC 6.3.2.17). Catalysed by dihydrofolate synthase / folylpolyglutamate synthase: folC.
* Folate => Tetrahydrofolate. Tetrahydrofolate + 2 NADP+ <=> Folate + 2 NADPH + 2 H+ (R00940, EC 1.5.1.3). Catalysed by dihydrofolate reductase: folA.
* Dihydrofolate <=> Folate. Dihydrofolate + NADP+ <=> Folate + NADPH + H+ (R02236, EC 1.5.1.3). Catalysed by dihydrofolate reductase: folA.
* UDP-glucuronate <=> UDP-D-galacturonate (R01385, EC 5.1.3.6). Catalysed by UDP-glucuronate 4-epimerase: LAC65_08265.
* 4-Amino-5-hydroxymethyl-2-methylpyrimidine => 4-Amino-2-methyl-5-(phosphooxymethyl)pyrimidine. ATP + 4-Amino-5-hydroxymethyl-2-methylpyrimidine <=> ADP + 4-Amino-2-methyl-5-(phosphooxymethyl)pyrimidine (R03471, EC 2.7.1.49). Catalysed by hydroxymethylpyrimidine/phosphomethylpyrimidine kinase: thiD.
* Enzyme N6-(dihydrolipoyl)lysine <=> Enzyme N6-(lipoyl)lysine. Enzyme N6-(dihydrolipoyl)lysine + NAD+ <=> Enzyme N6-(lipoyl)lysine + NADH + H+ (R07618, EC 1.8.1.4). Catalysed by dihydrolipoyl dehydrogenase: lpdA (LAC65_02710).
* Pyridoxal <=> Pyridoxal phosphate. ATP + Pyridoxal <=> ADP + Pyridoxal phosphate (R00174, EC 2.7.1.35). Catalysed by pyridoxine kinase: pdxY (LAC65_07000).
* L-Methionine => S-Adenosyl-L-methionine. Orthophosphate + Diphosphate + S-Adenosyl-L-methionine <=> ATP + L-Methionine + H2O (R00177, EC 2.5.1.6). Catalysed by S-adenosylmethionine synthetase: metK (LAC65_13120).
* Nicotinamide => Nicotinate. Nicotinamide + H2O <=> Nicotinate + Ammonia (R01268, EC 3.5.1.19). Catalysed by nicotinamidase/pyrazinamidase: pncA (LAC65_08340).
* Nicotinate => Nicotinate D-ribonucleotide. Nicotinate D-ribonucleotide + Diphosphate + ADP + Orthophosphate <=> Nicotinate + 5-Phospho-alpha-D-ribose 1-diphosphate + ATP + H2O + H+ (R01724, EC 6.3.4.21). Catalysed by nicotinate phosphoribosyltransferase: pncB (LAC65_05555).
* Cob(I)alamin => Cobamide coenzyme. ATP + Cob(I)alamin <=> Triphosphate + Cobamide coenzyme (R01492, EC 2.5.1.17). Catalysed by cob(I)alamin adenosyltransferase: cobO.
* Pyridoxine <=> Pyridoxine phosphate. ATP + Pyridoxine <=> ADP + Pyridoxine phosphate (R01909, EC 2.7.1.35). Catalysed by pyridoxine kinase: pdxY.
* L-Cysteine => [Enzyme]-S-sulfanylcysteine. [Enzyme]-cysteine + L-Cysteine <=> [Enzyme]-S-sulfanylcysteine + L-Alanine (R07460, EC 2.8.1.7). Catalysed by cysteine desulfurase: LAC65_11920.
* 7,8-Dihydrobiopterin => Tetrahydrobiopterin. Tetrahydrobiopterin + NADP+ <=> 7,8-Dihydrobiopterin + NADPH + H+ (R11765, EC 1.5.1.3). Catalysed by dihydrofolate reductase: folA.
* THF-polyglutamate <=> THF-polyglutamate. ATP + THF-polyglutamate(n) + L-Glutamate <=> ADP + Orthophosphate + THF-polyglutamate(n+1) (R04241, EC 6.3.2.17). Catalysed by dihydrofolate synthase / folylpolyglutamate synthase: folC.

This pathway is Biosynthesis of cofactors - Pantoea eucrina.
KEGG pathway per01240

Modules complete in this genome
* Riboflavin biosynthesis, plants and bacteria, GTP => riboflavin/FMN/FAD (M00125)
* Tetrahydrofolate biosynthesis, GTP => THF (M00126)
* Adenine ribonucleotide biosynthesis, IMP => ADP,ATP (M00049)
* De novo pyrimidine biosynthesis, glutamine (+ PRPP) => UMP (M00051)
* Pyrimidine ribonucleotide biosynthesis, UMP => UDP/UTP,CDP/CTP (M00052)
* Ubiquinone biosynthesis, prokaryotes, chorismate (+ polyprenyl-PP) => ubiquinol (M00117)
* Glutathione biosynthesis, glutamate => glutathione (M00118)
* Pantothenate biosynthesis, valine/L-aspartate => pantothenate (M00119)
* Coenzyme A biosynthesis, pantothenate => CoA (M00120)
* Heme biosynthesis, plants and bacteria, glutamate => heme (M00121)
* Biotin biosynthesis, pimeloyl-ACP/CoA => biotin (M00123)
* Pyridoxal phosphate biosynthesis, erythrose-4P => pyridoxal-P (M00124)
* Pimeloyl-ACP biosynthesis, BioC-BioH pathway, malonyl-ACP => pimeloyl-ACP (M00572)
* Siroheme biosynthesis, glutamyl-tRNA => siroheme (M00846)
* Lipoic acid biosynthesis, plants and bacteria, octanoyl-ACP => dihydrolipoyl-E2/H (M00881)
* Molybdenum cofactor biosynthesis, GTP => molybdenum cofactor (M00880)
